v4.1.2 (Halion1/dFBA-Y.lipo): Sulfur metabolism
Organism: Yarrowia lipolytica
16 reactions and 35 genes.

1. O-acetylhomoserine (thiol)-lyase (y000812), EC 2.5.1.47, 2.5.1.49
   methanethiol + O-acetyl-L-homoserine → acetate + H+ + L-methionine  (cytoplasm)
   Genes: YALI0D25168g
   Evidence: PMID 15042590
   Note: Reaction included due to orthology and bidirectional BLAST with S. cerevisiae gene, added by getModelFromHomology

2. sulfate adenylyltransferase (y001025), EC 2.7.7.4
   ATP + H+ + sulphate → 5'-adenylyl sulfate + diphosphate  (cytoplasm)
   Genes: YALI0B08184g
   Evidence: PMID 197388
   Note: Reaction included due to orthology and bidirectional BLAST with S. cerevisiae gene, added by getModelFromHomology

3. adenylyl-sulfate kinase (y000154), EC 2.7.1.25
   5'-adenylyl sulfate + ATP → 3'-phospho-5'-adenylyl sulfate + ADP + H+  (cytoplasm)
   Genes: YALI0E00418g
   Evidence: PMID 1654509
   Note: Reaction included due to orthology with S. cerevisiae gene, added by getModelFromHomology

4. phosphoadenylyl-sulfate reductase (thioredoxin) (y000883), EC 1.8.4.8
   3'-phospho-5'-adenylyl sulfate + TRX1 → adenosine 3',5'-bismonophosphate + 2 H+ + sulphite + TRX1 disulphide  (cytoplasm)
   Genes: YALI0E31647g and YALI0B08140g
   Evidence: PMID 2203779
   Note: Reaction included due to orthology and bidirectional BLAST with S. cerevisiae gene, added by getModelFromHomology, manual curated grRules

5. 3',5'-bisphosphate nucleotidase (y000032), EC 3.1.3.7
   adenosine 3',5'-bismonophosphate + H2O → AMP + phosphate  (cytoplasm)
   Genes: YALI0F27665g
   Evidence: PMID 7809627
   Note: Reaction included due to orthology and bidirectional BLAST with S. cerevisiae gene, added by getModelFromHomology

6. sulfite reductase (NADPH2) (y001027), EC 1.8.1.2
   5 H+ + 3 NADPH + sulphite → 3 H2O + hydrogen sulfide + 3 NADP(+)  (cytoplasm)
   Genes: YALI0E16368g and YALI0D11176g
   Note: Reaction included due to bidirectional BLAST with S. cerevisiae gene, added by getModelFromHomology

7. cysteine synthase (y000312), EC 2.5.1.47, 2.5.1.49
   hydrogen sulfide + O-acetyl-L-serine → acetate + H+ + L-cysteine  (cytoplasm)
   Genes: YALI0D25168g
   Evidence: PMID 21623372, 7765825
   Note: Reaction included due to orthology and bidirectional BLAST with S. cerevisiae gene, added by getModelFromHomology

8. cystathionine gamma-synthase (y000311), EC 2.5.1.48
   L-cysteine + O-acetyl-L-homoserine → acetate + H+ + L-cystathionine  (cytoplasm)
   Genes: YALI0D17402g
   Evidence: PMID 10821189
   Note: Reaction included due to orthology and bidirectional BLAST with S. cerevisiae gene, added by getModelFromHomology

9. O-acetylhomoserine (thiol)-lyase (y000813), EC 2.5.1.47, 2.5.1.49
   hydrogen sulfide + O-acetyl-L-homoserine → acetate + H+ + L-homocysteine  (cytoplasm)
   Genes: YALI0D25168g
   Evidence: PMID 15042590
   Note: Reaction included due to orthology and bidirectional BLAST with S. cerevisiae gene, added by getModelFromHomology

10. 3'-Phospho-5'-adenylyl sulfate 3'-phosphohydrolase (y300064), EC 3.1.3.7
   3'-phospho-5'-adenylyl sulfate + H2O → 5'-adenylyl sulfate + phosphate  (cytoplasm)
   Genes: YALI0F27665g
   Note: Reaction included from KEGG

11. (R)-lactate:ferricytochrome-c 2-oxidoreductase (y000001), EC 1.1.2.4, 1.1.99.-
   (R)-lactate [cytoplasm] + 2 ferricytochrome c [mitochondrion] → 2 ferrocytochrome c [mitochondrion] + pyruvate [cytoplasm]
   Genes: (YALI0C06446g and YALI0D09273g) or (YALI0E03212g and YALI0D09273g)
   Note: Reaction included due to orthology and bidirectional BLAST with S. cerevisiae gene, added by getModelFromHomology, manual curated grRules

12. ferrocytochrome-c:hydrogen-peroxide oxidoreductase (y000437), EC 1.11.1.5
   2 ferrocytochrome c + hydrogen peroxide → 2 ferricytochrome c + 2 H2O  (mitochondrion)
   Genes: YALI0D09273g and YALI0F20504g
   Note: Reaction included due to orthology and bidirectional BLAST with S. cerevisiae gene, added by getModelFromHomology, manual curated grRules

13. (R)-lactate:ferricytochrome-c 2-oxidoreductase (y000002), EC 1.1.2.4, 1.1.99.-
   (R)-lactate + 2 ferricytochrome c → 2 ferrocytochrome c + pyruvate  (mitochondrion)
   Genes: (YALI0C06446g and YALI0D09273g) or (YALI0E03212g and YALI0D09273g)
   Note: Reaction included due to orthology and bidirectional BLAST with S. cerevisiae gene, added by getModelFromHomology, manual curated grRules

14. ferrocytochrome-c:oxygen oxidoreductase (y000438), EC 1.9.3.1
   ferrocytochrome c [mitochondrion] + 1.266 H+ [mitochondrion] + 0.25 oxygen [mitochondrion] → ferricytochrome c [mitochondrion] + 0.633 H+ [cytoplasm] + 0.5 H2O [mitochondrion]
   Genes: YALI0D18568g and NP_075438 and NP_075434 and YALI0F04114g and YALI0E19723g and YALI0F03201g and YALI0E10144g and YALI0E16709g and YALI0F04103g and YALI0E12628g and YALI0D09273g and YALI0F03567g
   Evidence: PMID 21964735
   Note: Reaction included due to orthology and bidirectional BLAST with S. cerevisiae gene, added by getModelFromHomology, manual curated grRules

15. (S)-lactate:ferricytochrome-c 2-oxidoreductase (y000004), EC 1.1.2.3
   (S)-lactate [cytoplasm] + 2 ferricytochrome c [mitochondrion] → 2 ferrocytochrome c [mitochondrion] + pyruvate [cytoplasm]
   Genes: YALI0E21307g and YALI0D09273g
   Note: Reaction included due to orthology and bidirectional BLAST with S. cerevisiae gene, added by getModelFromHomology, manual curated grRules

16. ubiquinol:ferricytochrome c reductase (y000439), EC 1.10.2.2
   2 ferricytochrome c [mitochondrion] + 1.266 H+ [mitochondrion] + ubiquinol-6 [mitochondrion] → 2 ferrocytochrome c [mitochondrion] + 2.532 H+ [cytoplasm] + ubiquinone-6 [mitochondrion]
   Genes: NP_075443 and YALI0A14806g and YALI0E34037g and YALI0A02915g and YALI0F24673g and YALI0B01540g and YALI0C12210g and YALI0F01771g and YALI0A17468g and YALI0F08613g and YALI0D09273g
   Note: Reaction included due to orthology and bidirectional BLAST with S. cerevisiae gene, added by getModelFromHomology, manual curated grRules

Genes: YALI0C06446g, YALI0D09273g, YALI0E03212g, YALI0E21307g, YALI0F27665g, YALI0E00418g, YALI0D17402g, YALI0D25168g, YALI0F20504g, YALI0D18568g, NP_075438, NP_075434, YALI0F04114g, YALI0E19723g, YALI0F03201g, YALI0E10144g, YALI0E16709g, YALI0F04103g, YALI0E12628g, YALI0F03567g, NP_075443, YALI0A14806g, YALI0E34037g, YALI0A02915g, YALI0F24673g, YALI0B01540g, YALI0C12210g, YALI0F01771g, YALI0A17468g, YALI0F08613g, YALI0E31647g, YALI0B08140g, YALI0B08184g, YALI0E16368g, YALI0D11176g